Terpenoid backbone biosynthesis in Deinococcus deserti VCD115
Subsystem of KBase model GCF_000020685.1, a genome-scale metabolic model of Deinococcus deserti VCD115. It holds 13 reactions and 9 genes.
The model file names no subsystems; reactions are grouped by the subsystem or pathway that their identifiers have in BiGG, VMH, KEGG or MetaCyc, so a group may be only a fragment of its pathway.

1. dimethyallyl diphosphate:NADP+ oxidoreductase, EC 1.17.1.2
   NADPH + H+ + 1-Hydroxy-2-methyl-2-butenyl 4-diphosphate → H2O + NADP + DMAPP  (cytosol)
   Genes: DEIDE_RS05990

2. Isopentenyl-diphosphate delta3-delta2-isomerase, EC 5.3.3.2
   Isopentenyldiphosphate ⇌ DMAPP  (cytosol)
   Genes: DEIDE_RS05365

3. Dimethylallyl-diphosphate:isopentenyl-diphosphate, EC 2.5.1.1
   Isopentenyldiphosphate + DMAPP → PPi + H+ + Geranyldiphosphate  (cytosol)
   Genes: DEIDE_RS08240 and DEIDE_RS10500

4. Geranyl-diphosphate:isopentenyl-diphosphate geranyltrans-transferase, EC 2.5.1.10
   Isopentenyldiphosphate + Geranyldiphosphate → PPi + H+ + Farnesyldiphosphate  (cytosol)
   Genes: DEIDE_RS08240 and DEIDE_RS10500

5. trans,trans-Farnesyl-diphosphate:isopentenyl-diphosphate farnesyltranstransferase, EC 2.5.1.29
   Isopentenyldiphosphate + Farnesyldiphosphate → PPi + H+ + Geranylgeranyl diphosphate  (cytosol)
   Genes: DEIDE_RS10500 or DEIDE_RS08240

6. Undecaprenyl diphosphate synthase, EC 2.5.1.31
   8 Isopentenyldiphosphate + Farnesyldiphosphate ⇌ 8 PPi + 8 H+ + Bactoprenyl diphosphate  (cytosol)
   Genes: DEIDE_RS01125

7. 1-Deoxy-D-xylulose-5-phosphate isomeroreductase, EC 1.1.1.267
   NADP + 2-C-methyl-D-erythritol4-phosphate ⇌ NADPH + H+ + 1-deoxy-D-xylulose5-phosphate  (cytosol)
   Genes: DEIDE_RS07685

8. 1-hydroxy-2-methyl-2-(E)-butenyl 4-diphosphate reductase (dmpp), EC 1.17.1.2
   NADH + H+ + 1-Hydroxy-2-methyl-2-butenyl 4-diphosphate → H2O + NAD + DMAPP  (cytosol)
   Genes: DEIDE_RS05990

9. isopentenyl-diphosphate:NAD+ oxidoreductase, EC 1.17.1.2
   NADH + H+ + 1-Hydroxy-2-methyl-2-butenyl 4-diphosphate → H2O + NAD + Isopentenyldiphosphate  (cytosol)
   Genes: DEIDE_RS05990

10. CTP: 2-C-Methyl-D-erythritol 4-phosphate cytidylyltransferase, EC 2.7.7.60
   CTP + 2-C-methyl-D-erythritol4-phosphate ⇌ PPi + 4--cytidine5-diphospho-2-C-methyl-D-erythritol  (cytosol)
   Genes: DEIDE_RS00135

11. ATP:4-(Cytidine 5'-diphospho)-2-C-methyl-D-erythritol 2-phosphotransferase, EC 2.7.1.148
   ATP + 4--cytidine5-diphospho-2-C-methyl-D-erythritol ⇌ ADP + H+ + 2-phospho-4--cytidine5-diphospho-2-C-methyl-D-erythritol  (cytosol)
   Genes: DEIDE_RS00140

12. 2-Phospho-4-(cytidine 5'-diphospho)-2-C-methyl-D-erythritol CMP-lyase (cyclizing), EC 4.6.1.12
   2-phospho-4--cytidine5-diphospho-2-C-methyl-D-erythritol ⇌ CMP + 2-C-methyl-D-erythritol2-4-cyclodiphosphate  (cytosol)
   Genes: DEIDE_RS01440

13. isopentenyl-diphosphate:NAD(P)+ oxidoreductase, EC 1.17.1.2
   NADPH + H+ + 1-Hydroxy-2-methyl-2-butenyl 4-diphosphate → H2O + NADP + Isopentenyldiphosphate  (cytosol)
   Genes: DEIDE_RS05990

Genes: DEIDE_RS05990, DEIDE_RS10500, DEIDE_RS08240, DEIDE_RS07685, DEIDE_RS05365, DEIDE_RS01440, DEIDE_RS00140, DEIDE_RS00135, DEIDE_RS01125